One subsystem of AGORA 1.03 Bacteroides sp. D22, a genome-scale metabolic model of Bacteroides sp. D22: 4 reactions and 7 genes.

reaction | equation | compartment | EC | gene rule | PMID
Oxaloacetate Decarboxylase | H+ + Oxaloacetate -> CO2 + pyruvate | cytosol | 1.1.1.38, 1.1.1.40, 4.1.1.3 | 585544.3.peg.1993 or (585544.3.peg.3408 and 585544.3.peg.3409 and 585544.3.peg.3410) or 585544.3.peg.3422 | -
ATP:(R)-Glycerate 3-Phosphotransferase Ec:2.7.1.31 | ATP + D-glycerate -> 3-Phospho-D-glycerate + ADP + H+ | cytosol | - | 585544.3.peg.543 | -
Isocitrate:NADP+ Oxidoreductase (Decarboxylating) Ec:1.1.1.42 | Isocitrate + NADP+ <-> oxalatosuccinate(3-) + H+ + NADPH | cytosol | 1.1.1.42 | 585544.3.peg.220 | -
Oxalosuccinate:NADP+ Oxidoreductase (Decarboxylating) Ec:1.1.1.42 | oxalatosuccinate(3-) + H+ -> 2-Oxoglutarate + CO2 | cytosol | 1.1.1.42 | 585544.3.peg.220 | -

Subsystem: Unassigned